One subsystem of AGORA2 Staphylococcus epidermidis W23144, a genome-scale metabolic model of Staphylococcus epidermidis W23144, version 2.01: 3 reactions and 3 genes.

- H2O + sphingomyelin betaine -> choline phosphate(1-) + N-acylsphingosine + H+ in the cytosol. Sphingomyelin Phosphodiesterase (EC 3.1.4.12), encoded by HMPREF0791_RS09875 or HMPREF0791_RS05445.
- Phosphodimethylethanolamine + S-Adenosyl-L-methionine <-> S-Adenosyl-L-homocysteine + choline phosphate(1-) in the cytosol. S-Adenosyl-L-Methionine:Phosphodimethylethanolamine N-Methyltransferase (EC 2.1.1.103), encoded by WP_002447196.1. KEGG R06869; MetaNetX MNXR105386.
- N-methylethanolaminium phosphate(1-) + S-Adenosyl-L-methionine <-> Phosphodimethylethanolamine + S-Adenosyl-L-homocysteine + 2 H+ in the cytosol. S-Adenosyl-L-Methionine:Methylethanolamine Phosphate N-Methyltransferase (EC 2.1.1.103), encoded by WP_002447196.1. KEGG R06868; MetaNetX MNXR105385.

Genes: HMPREF0791_RS09875, HMPREF0791_RS05445, WP_002447196.1

Subsystem: Sphingolipid metabolism